ethanol degradation IV in Enterobacter hormaechei
Subsystem of Enterobacter-Hormaechei (paromita98/RECONSTRUCTION-OF-GENOME-SCALE-METABOLIC-MODEL), a genome-scale metabolic model of Enterobacter hormaechei. It holds 30 reactions and 15 genes.

1. hydrogen-peroxide:hydrogen-peroxide oxidoreductase, EC 1.11.1.6, 1.11.1.21
   2 H2O2 -> 2 H2O + O2  (cytosol)
   Genes: NZ_CP035385_1_1932781_1930724

2. 2,5-dioxopentanoate:NADP+ 5-oxidoreductase, EC 1.2.1.26
   H2O + NADP + 2,5-Dioxopentanoate <-> 2 H+ + 2-Oxoglutarate + NADPH  (cytosol)
   Genes: NZ_CP035385_1_1187028_1185559 or NZ_CP035385_1_2208877_2210373 or NZ_CP035385_1_2261572_2263008 or NZ_CP035385_1_2338195_2339535 or NZ_CP035385_1_2487326_2485905 or NZ_CP035385_1_3870163_3868730 or NZ_CP035385_1_4301117_4299681 or NZ_CP035385_1_4646031_4644496 or NZ_CP035385_1_571692_573056 or NZ_CP035385_1_590638_589175

3. methanol:hydrogen-peroxide oxidoreductase, EC 1.11.1.6, 1.11.1.21
   H2O2 + Methanol -> 2 H2O + Formaldehyde  (cytosol)
   Genes: NZ_CP035385_1_1932781_1930724

4. Acetaldehyde:NAD+ oxidoreductase, EC 1.2.1.5
   H2O + NAD + Acetaldehyde -> 2 H+ + NADH + Acetate  (cytosol)
   Genes: NZ_CP035385_1_1187031_1185580 or NZ_CP035385_1_2208877_2210373 or NZ_CP035385_1_2261572_2263008 or NZ_CP035385_1_2338195_2339535 or NZ_CP035385_1_2487353_2485905 or NZ_CP035385_1_3870163_3868730 or NZ_CP035385_1_4301117_4299681 or NZ_CP035385_1_4646031_4644496 or NZ_CP035385_1_571692_573056 or NZ_CP035385_1_590638_589175

5. Acetate:CoA ligase (AMP-forming), EC 6.2.1.1
   ATP + CoA + Acetate -> PPi + H+ + AMP + Acetyl-CoA  (cytosol)
   Genes: NZ_CP035385_1_349551_347596

6. ATP:acetate adenylyltransferase, EC 6.2.1.1
   ATP + Acetate -> PPi + Acetyl adenylate  (cytosol)
   Genes: NZ_CP035385_1_349551_347596

7. acetyl adenylate:CoA acetyltransferase, EC 6.2.1.1
   CoA + Acetyl adenylate -> H+ + AMP + Acetyl-CoA  (cytosol)
   Genes: NZ_CP035385_1_349551_347596

8. 3-aminopropanal:NAD+ oxidoreductase, EC 1.2.1.19, 1.5.1.35
   2 H+ + NADH + beta-Alanine <-> H2O + NAD + 3-Aminopropanal  (cytosol)
   Genes: NZ_CP035385_1_1187031_1185580 or NZ_CP035385_1_2208877_2210373 or NZ_CP035385_1_2261572_2263008 or NZ_CP035385_1_2487353_2485905 or NZ_CP035385_1_3870163_3868730 or NZ_CP035385_1_4301117_4299681 or NZ_CP035385_1_4646031_4644496 or NZ_CP035385_1_571692_573056 or NZ_CP035385_1_590638_589175

9. D-Glyceraldehyde:NAD+ oxidoreductase, EC 1.2.1.3, 1.1.1.70
   H2O + NAD + D-Glyceraldehyde -> 2 H+ + NADH + Glycerate  (cytosol)
   Genes: NZ_CP035385_1_1187028_1185559 or NZ_CP035385_1_2208877_2210373 or NZ_CP035385_1_2261572_2263008 or NZ_CP035385_1_2487326_2485905 or NZ_CP035385_1_3870163_3868730 or NZ_CP035385_1_4301117_4299681 or NZ_CP035385_1_4646031_4644496 or NZ_CP035385_1_571692_573056 or NZ_CP035385_1_590638_589175

10. 4-Aminobutyraldehyde:NAD+ oxidoreductase, EC 1.2.1.3, 1.1.1.70
   H2O + NADP + 4-Aminobutanal -> 2 H+ + NADPH + GABA  (cytosol)
   Genes: NZ_CP035385_1_1187028_1185559 or NZ_CP035385_1_2208877_2210373 or NZ_CP035385_1_2261572_2263008 or NZ_CP035385_1_2487326_2485905 or NZ_CP035385_1_3870163_3868730 or NZ_CP035385_1_4301117_4299681 or NZ_CP035385_1_4646031_4644496 or NZ_CP035385_1_571692_573056 or NZ_CP035385_1_590638_589175

11. 4-aminobutanal:NAD+ 1-oxidoreductase, EC 1.2.1.19, 1.5.1.35
   H2O + NAD + 4-Aminobutanal -> 2 H+ + NADH + GABA  (cytosol)
   Genes: NZ_CP035385_1_1187028_1185559 or NZ_CP035385_1_2208877_2210373 or NZ_CP035385_1_2261572_2263008 or NZ_CP035385_1_2487326_2485905 or NZ_CP035385_1_3870163_3868730 or NZ_CP035385_1_4301117_4299681 or NZ_CP035385_1_4646031_4644496 or NZ_CP035385_1_571692_573056 or NZ_CP035385_1_590638_589175

12. Hydorogen-peroxide:hydrogen-peroxide oxidoreductase, EC 1.11.1.6
   3 O2 + 2 3-Hydroxyanthranilate -> 3 H2O2 + Cinnavalininate  (cytosol)
   Genes: NZ_CP035385_1_1932781_1930724

13. Indole-3-acetaldehyde:NAD+ oxidoreductase, EC 1.2.1.3, 1.1.1.70
   H2O + NAD + Indoleacetaldehyde <-> 2 H+ + NADH + Indoleacetate  (cytosol)
   Genes: NZ_CP035385_1_1187028_1185559 or NZ_CP035385_1_2208877_2210373 or NZ_CP035385_1_2261572_2263008 or NZ_CP035385_1_2487326_2485905 or NZ_CP035385_1_3870163_3868730 or NZ_CP035385_1_4301117_4299681 or NZ_CP035385_1_4646031_4644496 or NZ_CP035385_1_571692_573056 or NZ_CP035385_1_590638_589175

14. 2-Propyn-1-al:NAD+ oxidoreductase, EC 1.2.1.3, 1.1.1.70
   H2O + NAD + 2-Propyn-1-al <-> 2 H+ + NADH + Propynoate  (cytosol)
   Genes: NZ_CP035385_1_1187028_1185559 or NZ_CP035385_1_2208877_2210373 or NZ_CP035385_1_2261572_2263008 or NZ_CP035385_1_2487326_2485905 or NZ_CP035385_1_3870163_3868730 or NZ_CP035385_1_4301117_4299681 or NZ_CP035385_1_4646031_4644496 or NZ_CP035385_1_571692_573056 or NZ_CP035385_1_590638_589175

15. D-Glucuronolactone:NAD+ oxidoreductase, EC 1.2.1.3, 1.1.1.70
   2 H2O + NAD + Glucurone -> 3 H+ + NADH + D-Glucarate  (cytosol)
   Genes: NZ_CP035385_1_1187028_1185559 or NZ_CP035385_1_2208877_2210373 or NZ_CP035385_1_2261572_2263008 or NZ_CP035385_1_2487326_2485905 or NZ_CP035385_1_3870163_3868730 or NZ_CP035385_1_4301117_4299681 or NZ_CP035385_1_4646031_4644496 or NZ_CP035385_1_571692_573056 or NZ_CP035385_1_590638_589175

16. 4-Trimethylammoniobutanal:NAD+ 1-oxidoreductase, EC 1.2.1.47
   H2O + NAD + 4-Trimethylammoniobutanal <-> 2 H+ + NADH + gamma-butyrobetaine  (cytosol)
   Genes: NZ_CP035385_1_1187028_1185559 or NZ_CP035385_1_2208877_2210373 or NZ_CP035385_1_2261572_2263008 or NZ_CP035385_1_2487326_2485905 or NZ_CP035385_1_3870163_3868730 or NZ_CP035385_1_4301117_4299681 or NZ_CP035385_1_4646031_4644496 or NZ_CP035385_1_571692_573056 or NZ_CP035385_1_590638_589175

17. 3,4-Dihydroxyphenylacetaldehyde:NAD+ oxidoreductase, EC 1.2.1.29
   H2O + NAD + Protocatechuatealdehyde <-> 2 H+ + NADH + Homoprotocatechuate  (cytosol)
   Genes: NZ_CP035385_1_1187031_1185580 or NZ_CP035385_1_2208877_2210373 or NZ_CP035385_1_2261572_2263008 or NZ_CP035385_1_2338195_2339535 or NZ_CP035385_1_2487353_2485905 or NZ_CP035385_1_3870163_3868730 or NZ_CP035385_1_4301126_4299681 or NZ_CP035385_1_4646031_4644496 or NZ_CP035385_1_571692_573056 or NZ_CP035385_1_590638_589175

18. (S)-Methylmalonate semialdehyde:NAD+ oxidoreductase, EC 1.2.1.3, 1.1.1.70
   H2O + NAD + 3-Oxo-2-methylpropanoate <-> 2 H+ + NADH + Methylmalonate  (cytosol)
   Genes: NZ_CP035385_1_1187028_1185559 or NZ_CP035385_1_2208877_2210373 or NZ_CP035385_1_2261572_2263008 or NZ_CP035385_1_2487326_2485905 or NZ_CP035385_1_3870163_3868730 or NZ_CP035385_1_4301117_4299681 or NZ_CP035385_1_4646031_4644496 or NZ_CP035385_1_571692_573056 or NZ_CP035385_1_590638_589175

19. Imidazole acetaldehyde:NAD+ oxidoreductase, EC 1.2.1.3, 1.1.1.70
   H2O + NAD + Imidazole acetaldehyde <-> 2 H+ + NADH + 4-Imidazoleacetate  (cytosol)
   Genes: NZ_CP035385_1_1187028_1185559 or NZ_CP035385_1_2208877_2210373 or NZ_CP035385_1_2261572_2263008 or NZ_CP035385_1_2487326_2485905 or NZ_CP035385_1_3870163_3868730 or NZ_CP035385_1_4301117_4299681 or NZ_CP035385_1_4646031_4644496 or NZ_CP035385_1_571692_573056 or NZ_CP035385_1_590638_589175

20. 3alpha,7alpha-Dihydroxy-5beta-cholestan-26-al:NAD+ oxidoreductase, EC 1.2.1.3, 1.1.1.70
   H2O + NAD + 3alpha,7alpha-Dihydroxy-5beta-cholestan-26-al <-> 2 H+ + NADH + 3alpha,7alpha-Dihydroxy-5beta-cholestanate  (cytosol)
   Genes: NZ_CP035385_1_1187028_1185559 or NZ_CP035385_1_2208877_2210373 or NZ_CP035385_1_2261572_2263008 or NZ_CP035385_1_2487326_2485905 or NZ_CP035385_1_3870163_3868730 or NZ_CP035385_1_4301117_4299681 or NZ_CP035385_1_4646031_4644496 or NZ_CP035385_1_571692_573056 or NZ_CP035385_1_590638_589175

21. 3,4-Dihydroxymandelaldehyde:NAD+ oxidoreductase, EC 1.2.1.5
   H2O + NAD + 3,4-Dihydroxymandelaldehyde <-> 2 H+ + NADH + Dihydroxymandelic acid  (cytosol)
   Genes: NZ_CP035385_1_1187031_1185580 or NZ_CP035385_1_2208877_2210373 or NZ_CP035385_1_2261572_2263008 or NZ_CP035385_1_2338195_2339535 or NZ_CP035385_1_2487353_2485905 or NZ_CP035385_1_3870163_3868730 or NZ_CP035385_1_4301117_4299681 or NZ_CP035385_1_4646031_4644496 or NZ_CP035385_1_571692_573056 or NZ_CP035385_1_590638_589175

22. 3-Methoxy-4-hydroxyphenylglycolaldehyde:NAD+ oxidoreductase, EC 1.2.1.5
   H2O + NAD + 3-Methoxy-4-hydroxyphenylglycolaldehyde <-> 2 H+ + NADH + Vanillylmandelic acid  (cytosol)
   Genes: NZ_CP035385_1_1187031_1185580 or NZ_CP035385_1_2208877_2210373 or NZ_CP035385_1_2261572_2263008 or NZ_CP035385_1_2338195_2339535 or NZ_CP035385_1_2487353_2485905 or NZ_CP035385_1_3870163_3868730 or NZ_CP035385_1_4301117_4299681 or NZ_CP035385_1_4646031_4644496 or NZ_CP035385_1_571692_573056 or NZ_CP035385_1_590638_589175

23. 5-Hydroxyindoleacetaldehyde:NAD+ oxidoreductase, EC 1.2.1.3, 1.1.1.70
   H2O + NAD + 5-Hydroxyindoleacetaldehyde <-> 2 H+ + NADH + 5-Hydroxyindoleacetate  (cytosol)
   Genes: NZ_CP035385_1_1187028_1185559 or NZ_CP035385_1_2208877_2210373 or NZ_CP035385_1_2261572_2263008 or NZ_CP035385_1_2487326_2485905 or NZ_CP035385_1_3870163_3868730 or NZ_CP035385_1_4301117_4299681 or NZ_CP035385_1_4646031_4644496 or NZ_CP035385_1_571692_573056 or NZ_CP035385_1_590638_589175

24. N4-Acetylaminobutanal:NAD+ oxidoreductase, EC 1.2.1.3, 1.1.1.70
   H2O + NAD + N4-Acetylaminobutanal <-> 2 H+ + NADH + 4-Acetamidobutanoate  (cytosol)
   Genes: NZ_CP035385_1_1187028_1185559 or NZ_CP035385_1_2208877_2210373 or NZ_CP035385_1_2261572_2263008 or NZ_CP035385_1_2487326_2485905 or NZ_CP035385_1_3870163_3868730 or NZ_CP035385_1_4301117_4299681 or NZ_CP035385_1_4646031_4644496 or NZ_CP035385_1_571692_573056 or NZ_CP035385_1_590638_589175

25. Chloroacetaldehyde:NAD+ oxidoreductase, EC 1.2.1.3, 1.1.1.70
   H2O + NAD + 2-Chloroethanal <-> 2 H+ + NADH + Chloroacetic acid  (cytosol)
   Genes: NZ_CP035385_1_1187028_1185559 or NZ_CP035385_1_2208877_2210373 or NZ_CP035385_1_2261572_2263008 or NZ_CP035385_1_2487326_2485905 or NZ_CP035385_1_3870163_3868730 or NZ_CP035385_1_4301117_4299681 or NZ_CP035385_1_4646031_4644496 or NZ_CP035385_1_571692_573056 or NZ_CP035385_1_590638_589175

26. Aldehyde:NAD+ oxidoreductase, EC 1.2.1.3, 1.1.1.70
   H2O + NAD + Perillaldehyde <-> 2 H+ + NADH + Perillic acid  (cytosol)
   Genes: NZ_CP035385_1_1187028_1185559 or NZ_CP035385_1_2208877_2210373 or NZ_CP035385_1_2261572_2263008 or NZ_CP035385_1_2487326_2485905 or NZ_CP035385_1_3870163_3868730 or NZ_CP035385_1_4301117_4299681 or NZ_CP035385_1_4646031_4644496 or NZ_CP035385_1_571692_573056 or NZ_CP035385_1_590638_589175

27. 1-octanal dehydrogenase (NAD+), EC 1.2.1.3, 1.1.1.70
   H2O + NAD + octanal <-> 2 H+ + NADH + octanoate  (cytosol)
   Genes: NZ_CP035385_1_1187028_1185559 or NZ_CP035385_1_2208877_2210373 or NZ_CP035385_1_2261572_2263008 or NZ_CP035385_1_2487326_2485905 or NZ_CP035385_1_3870163_3868730 or NZ_CP035385_1_4301117_4299681 or NZ_CP035385_1_4646031_4644496 or NZ_CP035385_1_571692_573056 or NZ_CP035385_1_590638_589175

28. fatty aldehyde dehydrogenase, EC 1.2.1.3, 1.1.1.70
   H2O + NAD + 1-Octanal <-> 2 H+ + NADH + octanoate  (cytosol)
   Genes: NZ_CP035385_1_1187028_1185559 or NZ_CP035385_1_2208877_2210373 or NZ_CP035385_1_2261572_2263008 or NZ_CP035385_1_2487326_2485905 or NZ_CP035385_1_3870163_3868730 or NZ_CP035385_1_4301117_4299681 or NZ_CP035385_1_4646031_4644496 or NZ_CP035385_1_571692_573056 or NZ_CP035385_1_590638_589175

29. Hydorogen-peroxide:hydrogen-peroxide oxidoreductase, EC 1.11.1.6, 1.11.1.21
   4 O2 + 2 3-Hydroxyanthranilate -> 2 H+ + 2 H2O2 + 2 O2- + Cinnavalininate  (cytosol)
   Genes: NZ_CP035385_1_1932781_1930724

30. 3-Butyn-1-al:NAD+ oxidoreductase, EC 1.2.1.3, 1.1.1.70
   H2O + NAD + 3-Butyn-1-al <-> 2 H+ + NADH + 3-Butynoate  (cytosol)
   Genes: NZ_CP035385_1_1187028_1185559 or NZ_CP035385_1_2208877_2210373 or NZ_CP035385_1_2261572_2263008 or NZ_CP035385_1_2487326_2485905 or NZ_CP035385_1_3870163_3868730 or NZ_CP035385_1_4301117_4299681 or NZ_CP035385_1_4646031_4644496 or NZ_CP035385_1_571692_573056 or NZ_CP035385_1_590638_589175

Genes: NZ_CP035385_1_1932781_1930724, NZ_CP035385_1_349551_347596, NZ_CP035385_1_1187028_1185559, NZ_CP035385_1_2208877_2210373, NZ_CP035385_1_2261572_2263008, NZ_CP035385_1_2338195_2339535, NZ_CP035385_1_2487326_2485905, NZ_CP035385_1_3870163_3868730, NZ_CP035385_1_4301117_4299681, NZ_CP035385_1_4646031_4644496, NZ_CP035385_1_571692_573056, NZ_CP035385_1_590638_589175, NZ_CP035385_1_1187031_1185580, NZ_CP035385_1_2487353_2485905, NZ_CP035385_1_4301126_4299681